Pathway: Biosynthesis of amino acids - Spirosoma linguale
KEGG pathway sli01230
Organism: Spirosoma linguale (Prokaryotes > Bacteria > Bacteroidota > Spirosoma)
Derived from the reference map by orthology, which does not show that the pathway is active here.
Class: Pathway map

Valine/isoleucine biosynthesis, pyruvate => valine / 2-oxobutanoate => isoleucine (module M00019, complete in this genome):
1) Pyruvate => (S)-2-Acetolactate. (S)-2-Acetolactate + CO2 <=> 2 Pyruvate (R00226, EC 2.2.1.6). Catalysed by acetolactate synthase I/II/III large subunit: Slin_5914; acetolactate synthase I/III small subunit: Slin_5913.
2) (S)-2-Acetolactate <=> 3-Hydroxy-3-methyl-2-oxobutanoic acid (R05071, EC 1.1.1.86). Catalysed by ketol-acid reductoisomerase: Slin_5912.
3) 3-Hydroxy-3-methyl-2-oxobutanoic acid => (R)-2,3-Dihydroxy-3-methylbutanoate. (R)-2,3-Dihydroxy-3-methylbutanoate + NADP+ <=> 3-Hydroxy-3-methyl-2-oxobutanoic acid + NADPH + H+ (R04440, EC 1.1.1.86). Catalysed by ketol-acid reductoisomerase: Slin_5912.
* Alternative to steps 2-3: (S)-2-Acetolactate => (R)-2,3-Dihydroxy-3-methylbutanoate. (R)-2,3-Dihydroxy-3-methylbutanoate + NADP+ <=> (S)-2-Acetolactate + NADPH + H+ (R04439, EC 1.1.1.86). Catalysed by ketol-acid reductoisomerase: Slin_5912.
4) (R)-2,3-Dihydroxy-3-methylbutanoate => 3-Methyl-2-oxobutanoic acid. (R)-2,3-Dihydroxy-3-methylbutanoate <=> 3-Methyl-2-oxobutanoic acid + H2O (R04441, EC 4.2.1.9). Catalysed by dihydroxy-acid dehydratase: Slin_5915.
5) 3-Methyl-2-oxobutanoic acid <=> L-Valine. L-Valine + 2-Oxoglutarate <=> 3-Methyl-2-oxobutanoic acid + L-Glutamate (R01214, EC 2.6.1.42). Catalysed by branched-chain amino acid aminotransferase: Slin_1098, Slin_5563.
6) New starting compound: 2-Oxobutanoate => (S)-2-Aceto-2-hydroxybutanoate. Pyruvate + 2-Oxobutanoate <=> (S)-2-Aceto-2-hydroxybutanoate + CO2 (R08648, EC 2.2.1.6). Catalysed by acetolactate synthase I/II/III large subunit: Slin_5914; acetolactate synthase I/III small subunit: Slin_5913.
7) (S)-2-Aceto-2-hydroxybutanoate <=> (R)-3-Hydroxy-3-methyl-2-oxopentanoate (R05069, EC 1.1.1.86). Catalysed by ketol-acid reductoisomerase: Slin_5912.
8) (R)-3-Hydroxy-3-methyl-2-oxopentanoate => (R)-2,3-Dihydroxy-3-methylpentanoate. (R)-2,3-Dihydroxy-3-methylpentanoate + NADP+ <=> (R)-3-Hydroxy-3-methyl-2-oxopentanoate + NADPH + H+ (R05068, EC 1.1.1.86). Catalysed by ketol-acid reductoisomerase: Slin_5912.
9) (R)-2,3-Dihydroxy-3-methylpentanoate => (S)-3-Methyl-2-oxopentanoic acid. (R)-2,3-Dihydroxy-3-methylpentanoate <=> (S)-3-Methyl-2-oxopentanoic acid + H2O (R05070, EC 4.2.1.9). Catalysed by dihydroxy-acid dehydratase: Slin_5915.
10) (S)-3-Methyl-2-oxopentanoic acid <=> L-Isoleucine. L-Isoleucine + 2-Oxoglutarate <=> (S)-3-Methyl-2-oxopentanoic acid + L-Glutamate (R02199, EC 2.6.1.42). Catalysed by branched-chain amino acid aminotransferase: Slin_1098, Slin_5563.

Lysine biosynthesis, DAP aminotransferase pathway, aspartate => lysine (module M00527, complete in this genome):
1) L-Aspartate => 4-Phospho-L-aspartate. ATP + L-Aspartate <=> ADP + 4-Phospho-L-aspartate (R00480, EC 2.7.2.4). Catalysed by aspartate kinase: Slin_5565, Slin_5632; bifunctional aspartokinase / homoserine dehydrogenase 1: Slin_4514.
2) 4-Phospho-L-aspartate => L-Aspartate 4-semialdehyde. L-Aspartate 4-semialdehyde + Orthophosphate + NADP+ <=> 4-Phospho-L-aspartate + NADPH + H+ (R02291, EC 1.2.1.11). Catalysed by aspartate-semialdehyde dehydrogenase: Slin_5364.
3) L-Aspartate 4-semialdehyde => (2S,4S)-4-Hydroxy-2,3,4,5-tetrahydrodipicolinate. L-Aspartate 4-semialdehyde + Pyruvate <=> (2S,4S)-4-Hydroxy-2,3,4,5-tetrahydrodipicolinate + H2O (R10147, EC 4.3.3.7). Catalysed by 4-hydroxy-tetrahydrodipicolinate synthase: Slin_2538, Slin_6589.
4) (2S,4S)-4-Hydroxy-2,3,4,5-tetrahydrodipicolinate => 2,3,4,5-Tetrahydrodipicolinate. 2,3,4,5-Tetrahydrodipicolinate + NAD+ + H2O <=> (2S,4S)-4-Hydroxy-2,3,4,5-tetrahydrodipicolinate + NADH + H+ (R04198, EC 1.17.1.8). Catalysed by 4-hydroxy-tetrahydrodipicolinate reductase: Slin_0244. Alternatively: 2,3,4,5-Tetrahydrodipicolinate + NADP+ + H2O <=> (2S,4S)-4-Hydroxy-2,3,4,5-tetrahydrodipicolinate + NADPH + H+ (R04199, EC 1.17.1.8). Catalysed by 4-hydroxy-tetrahydrodipicolinate reductase: Slin_0244.
5) 2,3,4,5-Tetrahydrodipicolinate => LL-2,6-Diaminoheptanedioate. LL-2,6-Diaminoheptanedioate + 2-Oxoglutarate <=> 2,3,4,5-Tetrahydrodipicolinate + L-Glutamate + H2O (R07613, EC 2.6.1.83). Catalysed by LL-diaminopimelate aminotransferase: Slin_6544.
6) LL-2,6-Diaminoheptanedioate <=> meso-2,6-Diaminoheptanedioate (R02735, EC 5.1.1.7). Catalysed by diaminopimelate epimerase: Slin_1455.
7) meso-2,6-Diaminoheptanedioate => L-Lysine. meso-2,6-Diaminoheptanedioate <=> L-Lysine + CO2 (R00451, EC 4.1.1.20). Catalysed by diaminopimelate decarboxylase: Slin_0227.

Histidine biosynthesis, PRPP => histidine (module M00026, complete in this genome):
1) 5-Phospho-alpha-D-ribose 1-diphosphate => 1-(5-Phospho-D-ribosyl)-ATP. 1-(5-Phospho-D-ribosyl)-ATP + Diphosphate <=> ATP + 5-Phospho-alpha-D-ribose 1-diphosphate (R01071, EC 2.4.2.17). Catalysed by ATP phosphoribosyltransferase: Slin_1783.
2) 1-(5-Phospho-D-ribosyl)-ATP => Phosphoribosyl-AMP. 1-(5-Phospho-D-ribosyl)-ATP + H2O <=> Phosphoribosyl-AMP + Diphosphate (R04035, EC 3.6.1.31). Catalysed by phosphoribosyl-AMP cyclohydrolase / phosphoribosyl-ATP pyrophosphohydrolase: Slin_5481.
3) Phosphoribosyl-AMP => 5-(5-Phospho-D-ribosylaminoformimino)-1-(5-phosphoribosyl)-imidazole-4-carboxamide. Phosphoribosyl-AMP + H2O <=> 5-(5-Phospho-D-ribosylaminoformimino)-1-(5-phosphoribosyl)-imidazole-4-carboxamide (R04037, EC 3.5.4.19). Catalysed by phosphoribosyl-AMP cyclohydrolase / phosphoribosyl-ATP pyrophosphohydrolase: Slin_5481.
4) 5-(5-Phospho-D-ribosylaminoformimino)-1-(5-phosphoribosyl)-imidazole-4-carboxamide <=> N-(5'-Phospho-D-1'-ribulosylformimino)-5-amino-1-(5''-phospho-D-ribosyl)-4-imidazolecarboxamide (R04640, EC 5.3.1.16). Catalysed by phosphoribosylformimino-5-aminoimidazole carboxamide ribotide isomerase: Slin_5534.
5) N-(5'-Phospho-D-1'-ribulosylformimino)-5-amino-1-(5''-phospho-D-ribosyl)-4-imidazolecarboxamide => D-erythro-1-(Imidazol-4-yl)glycerol 3-phosphate. N-(5'-Phospho-D-1'-ribulosylformimino)-5-amino-1-(5''-phospho-D-ribosyl)-4-imidazolecarboxamide + L-Glutamine <=> D-erythro-1-(Imidazol-4-yl)glycerol 3-phosphate + 1-(5'-Phosphoribosyl)-5-amino-4-imidazolecarboxamide + L-Glutamate (R04558, EC 4.3.2.10). Catalysed by imidazole glycerol-phosphate synthase subunit HisF: Slin_5537; imidazole glycerol-phosphate synthase subunit HisH: Slin_5533.
6) D-erythro-1-(Imidazol-4-yl)glycerol 3-phosphate => 3-(Imidazol-4-yl)-2-oxopropyl phosphate. D-erythro-1-(Imidazol-4-yl)glycerol 3-phosphate <=> 3-(Imidazol-4-yl)-2-oxopropyl phosphate + H2O (R03457, EC 4.2.1.19). Catalysed by imidazoleglycerol-phosphate dehydratase / histidinol-phosphatase: Slin_3446.
7) 3-(Imidazol-4-yl)-2-oxopropyl phosphate => L-Histidinol phosphate. L-Histidinol phosphate + 2-Oxoglutarate <=> 3-(Imidazol-4-yl)-2-oxopropyl phosphate + L-Glutamate (R03243, EC 2.6.1.9). Catalysed by histidinol-phosphate aminotransferase: Slin_1795, Slin_3478, Slin_6129.
8) L-Histidinol phosphate => L-Histidinol. L-Histidinol phosphate + H2O <=> L-Histidinol + Orthophosphate (R03013, EC 3.1.3.15). Catalysed by imidazoleglycerol-phosphate dehydratase / histidinol-phosphatase: Slin_3446.
9) L-Histidinol => L-Histidinal. L-Histidinol + NAD+ <=> L-Histidinal + NADH + H+ (R03012, EC 1.1.1.23). Catalysed by histidinol dehydrogenase: Slin_1784.
10) L-Histidinal => L-Histidine. L-Histidinal + H2O + NAD+ <=> L-Histidine + NADH + H+ (R01163, EC 1.1.1.23). Catalysed by histidinol dehydrogenase: Slin_1784.

Tryptophan biosynthesis, chorismate => tryptophan (module M00023, complete in this genome):
1) Chorismate => Anthranilate. Chorismate + Ammonia <=> Anthranilate + Pyruvate + H2O (R00985, EC 4.1.3.27). Catalysed by anthranilate synthase component I: Slin_5472; anthranilate synthase component II: Slin_5473. Alternatively: Chorismate + L-Glutamine <=> Anthranilate + Pyruvate + L-Glutamate (R00986, EC 4.1.3.27). Catalysed by anthranilate synthase component I: Slin_5472; anthranilate synthase component II: Slin_5473.
2) Anthranilate => N-(5-Phospho-D-ribosyl)anthranilate. N-(5-Phospho-D-ribosyl)anthranilate + Diphosphate <=> Anthranilate + 5-Phospho-alpha-D-ribose 1-diphosphate (R01073, EC 2.4.2.18). Catalysed by anthranilate phosphoribosyltransferase: Slin_5474.
3) N-(5-Phospho-D-ribosyl)anthranilate <=> 1-(2-Carboxyphenylamino)-1-deoxy-D-ribulose 5-phosphate (R03509, EC 5.3.1.24). Catalysed by phosphoribosylanthranilate isomerase: Slin_0371, Slin_0951, Slin_5476.
4) 1-(2-Carboxyphenylamino)-1-deoxy-D-ribulose 5-phosphate => Indoleglycerol phosphate. 1-(2-Carboxyphenylamino)-1-deoxy-D-ribulose 5-phosphate <=> Indoleglycerol phosphate + CO2 + H2O (R03508, EC 4.1.1.48). Catalysed by indole-3-glycerol phosphate synthase: Slin_5475.
5) Indoleglycerol phosphate => L-Tryptophan. L-Serine + Indoleglycerol phosphate <=> L-Tryptophan + D-Glyceraldehyde 3-phosphate + H2O (R02722, EC 4.2.1.20). Catalysed by tryptophan synthase alpha chain: Slin_5480; tryptophan synthase beta chain: Slin_5479.

Glycolysis, core module involving three-carbon compounds (module M00002, complete in this genome):
1) Glycerone phosphate <=> D-Glyceraldehyde 3-phosphate. D-Glyceraldehyde 3-phosphate <=> Glycerone phosphate (R01015, EC 5.3.1.1). Catalysed by triosephosphate isomerase (TIM): Slin_5608.
2) D-Glyceraldehyde 3-phosphate <=> 3-Phospho-D-glyceroyl phosphate. D-Glyceraldehyde 3-phosphate + Orthophosphate + NAD+ <=> 3-Phospho-D-glyceroyl phosphate + NADH + H+ (R01061, EC 1.2.1.12). Catalysed by glyceraldehyde 3-phosphate dehydrogenase (phosphorylating): Slin_1998, Slin_4168.
3) 3-Phospho-D-glyceroyl phosphate <=> 3-Phospho-D-glycerate. ATP + 3-Phospho-D-glycerate <=> ADP + 3-Phospho-D-glyceroyl phosphate (R01512, EC 2.7.2.3). Catalysed by phosphoglycerate kinase: Slin_3127.
4) 3-Phospho-D-glycerate <=> 2-Phospho-D-glycerate. 2-Phospho-D-glycerate <=> 3-Phospho-D-glycerate (R01518, EC 5.4.2.11, 5.4.2.12). Catalysed by 2,3-bisphosphoglycerate-dependent phosphoglycerate mutase: Slin_0578; 2,3-bisphosphoglycerate-independent phosphoglycerate mutase: Slin_5029.
5) 2-Phospho-D-glycerate <=> Phosphoenolpyruvate. 2-Phospho-D-glycerate <=> Phosphoenolpyruvate + H2O (R00658, EC 4.2.1.11). Catalysed by enolase 1/2/3: Slin_5032, Slin_6967.
6) Phosphoenolpyruvate => Pyruvate. ATP + Pyruvate <=> ADP + Phosphoenolpyruvate (R00200, EC 2.7.1.40). Catalysed by pyruvate kinase: Slin_4063.

Threonine biosynthesis, aspartate => homoserine => threonine (module M00018, complete in this genome):
1) L-Aspartate => 4-Phospho-L-aspartate. Reaction R00480 (Slin_5565, Slin_5632, Slin_4514), as in step 1 of module M00527.
2) 4-Phospho-L-aspartate => L-Aspartate 4-semialdehyde. Reaction R02291 (Slin_5364), as in step 2 of module M00527.
3) L-Aspartate 4-semialdehyde => L-Homoserine. L-Homoserine + NAD+ <=> L-Aspartate 4-semialdehyde + NADH + H+ (R01773, EC 1.1.1.3). Catalysed by bifunctional aspartokinase / homoserine dehydrogenase 1: Slin_4514. Alternatively: L-Homoserine + NADP+ <=> L-Aspartate 4-semialdehyde + NADPH + H+ (R01775, EC 1.1.1.3). Catalysed by bifunctional aspartokinase / homoserine dehydrogenase 1: Slin_4514.
4) L-Homoserine => O-Phospho-L-homoserine. ATP + L-Homoserine <=> ADP + O-Phospho-L-homoserine (R01771, EC 2.7.1.39). Catalysed by homoserine kinase: Slin_6218.
5) O-Phospho-L-homoserine => L-Threonine. O-Phospho-L-homoserine + H2O <=> L-Threonine + Orthophosphate (R01466, EC 4.2.3.1). Catalysed by threonine synthase: Slin_5522.

Pentose phosphate pathway, non-oxidative phase, fructose-6P => ribose-5P (module M00007, complete in this genome):
1) D-Fructose 6-phosphate + D-Glyceraldehyde 3-phosphate <=> D-Erythrose 4-phosphate + D-Xylulose 5-phosphate (R01067, EC 2.2.1.1). Catalysed by transketolase: Slin_0975, Slin_0976, Slin_2594.
2) D-Erythrose 4-phosphate + D-Fructose 6-phosphate <=> Sedoheptulose 7-phosphate + D-Glyceraldehyde 3-phosphate. Sedoheptulose 7-phosphate + D-Glyceraldehyde 3-phosphate <=> D-Erythrose 4-phosphate + D-Fructose 6-phosphate (R08575, EC 2.2.1.2). Catalysed by transaldolase: Slin_0348, Slin_3027.
3) Sedoheptulose 7-phosphate + D-Glyceraldehyde 3-phosphate <=> D-Ribose 5-phosphate + D-Xylulose 5-phosphate (R01641, EC 2.2.1.1). Catalysed by transketolase: Slin_0975, Slin_0976, Slin_2594.
4) D-Xylulose 5-phosphate <=> D-Ribulose 5-phosphate. D-Ribulose 5-phosphate <=> D-Xylulose 5-phosphate (R01529, EC 5.1.3.1). Catalysed by ribulose-phosphate 3-epimerase: Slin_2540.
5) D-Ribulose 5-phosphate <=> D-Ribose 5-phosphate. D-Ribose 5-phosphate <=> D-Ribulose 5-phosphate (R01056, EC 5.3.1.6). Catalysed by ribose 5-phosphate isomerase B: Slin_2701.

Isoleucine biosynthesis, pyruvate => 2-oxobutanoate (module M00535, complete in this genome):
1) Pyruvate => (R)-2-Methylmalate. Acetyl-CoA + Pyruvate + H2O <=> (R)-2-Methylmalate + CoA (R07399, EC 2.3.3.21). Catalysed by (R)-citramalate synthase: Slin_5900.
2) (R)-2-Methylmalate => 2-Methylmaleate. (R)-2-Methylmalate <=> 2-Methylmaleate + H2O (R03896, EC 4.2.1.35). Catalysed by 3-isopropylmalate/(R)-2-methylmalate dehydratase large subunit: Slin_5902; 3-isopropylmalate/(R)-2-methylmalate dehydratase small subunit: Slin_5901.
3) 2-Methylmaleate => D-erythro-3-Methylmalate. 2-Methylmaleate + H2O <=> D-erythro-3-Methylmalate (R03898, EC 4.2.1.35). Catalysed by 3-isopropylmalate/(R)-2-methylmalate dehydratase large subunit: Slin_5902; 3-isopropylmalate/(R)-2-methylmalate dehydratase small subunit: Slin_5901.
4) D-erythro-3-Methylmalate => 2-Oxobutanoate. 2-Oxobutanoate + CO2 + NADH + H+ <=> D-erythro-3-Methylmalate + NAD+ (R00994, EC 1.1.1.85). Catalysed by 3-isopropylmalate dehydrogenase: Slin_5898.

Citrate cycle, first carbon oxidation, oxaloacetate => 2-oxoglutarate (module M00010, complete in this genome):
1) Oxaloacetate + Acetyl-CoA => Citrate. Citrate + CoA <=> Acetyl-CoA + H2O + Oxaloacetate (R00351, EC 2.3.3.1). Catalysed by citrate synthase: Slin_5036.
2) Citrate => Isocitrate. Citrate <=> cis-Aconitate + H2O (R01325, EC 4.2.1.3). Catalysed by aconitate hydratase A / 2-methylisocitrate dehydratase: Slin_2025. Then: Isocitrate <=> cis-Aconitate + H2O (R01900, EC 4.2.1.3). Catalysed by aconitate hydratase A / 2-methylisocitrate dehydratase: Slin_2025. Alternatively: Citrate <=> Isocitrate (R01324, EC 4.2.1.3). Catalysed by aconitate hydratase A / 2-methylisocitrate dehydratase: Slin_2025.
3) Isocitrate => 2-Oxoglutarate. Isocitrate + NADP+ <=> Oxalosuccinate + NADPH + H+ (R01899, EC 1.1.1.42). Catalysed by isocitrate dehydrogenase: Slin_3335, Slin_4313, Slin_4767. Then: Oxalosuccinate <=> 2-Oxoglutarate + CO2 (R00268, EC 1.1.1.42). Catalysed by isocitrate dehydrogenase: Slin_3335, Slin_4313, Slin_4767. Alternatively: Isocitrate + NADP+ <=> 2-Oxoglutarate + CO2 + NADPH + H+ (R00267, EC 1.1.1.42). Catalysed by isocitrate dehydrogenase: Slin_3335, Slin_4313, Slin_4767.

Proline biosynthesis, glutamate => proline (module M00015, complete in this genome):
1) L-Glutamate => L-Glutamyl 5-phosphate. ATP + L-Glutamate <=> ADP + L-Glutamyl 5-phosphate (R00239, EC 2.7.2.11). Catalysed by glutamate 5-kinase: Slin_0426.
2) L-Glutamyl 5-phosphate => L-Glutamate 5-semialdehyde. L-Glutamate 5-semialdehyde + Orthophosphate + NADP+ <=> L-Glutamyl 5-phosphate + NADPH + H+ (R03313, EC 1.2.1.41). Catalysed by glutamate-5-semialdehyde dehydrogenase: Slin_0425.
3) L-Glutamate 5-semialdehyde => (S)-1-Pyrroline-5-carboxylate. L-Glutamate 5-semialdehyde <=> (S)-1-Pyrroline-5-carboxylate + H2O (R03314). Non-enzymatic.
4) (S)-1-Pyrroline-5-carboxylate => L-Proline. L-Proline + NADP+ <=> (S)-1-Pyrroline-5-carboxylate + NADPH + H+ (R01251, EC 1.5.1.2). Catalysed by pyrroline-5-carboxylate reductase: Slin_5956.

Cysteine biosynthesis, serine => cysteine (module M00021, complete in this genome):
1) L-Serine => O-Acetyl-L-serine. L-Serine + Acetyl-CoA <=> O-Acetyl-L-serine + CoA (R00586, EC 2.3.1.30). Catalysed by serine O-acetyltransferase: Slin_1590.
2) O-Acetyl-L-serine + Hydrogen sulfide => L-Cysteine. O-Acetyl-L-serine + Hydrogen sulfide <=> L-Cysteine + Acetate (R00897, EC 2.5.1.47). Catalysed by cysteine synthase: Slin_1589, Slin_4776.

Cysteine biosynthesis, homocysteine + serine => cysteine (module M00338, complete in this genome):
1) L-Serine + L-Homocysteine => L-Cystathionine. L-Serine + L-Homocysteine <=> L-Cystathionine + H2O (R01290, EC 4.2.1.22). Catalysed by cystathionine beta-synthase: Slin_5829.
2) L-Cystathionine => L-Cysteine. L-Cystathionine + H2O <=> L-Cysteine + Ammonia + 2-Oxobutanoate (R01001, EC 4.4.1.1). Catalysed by cystathionine gamma-lyase: Slin_5637.

Lysine biosynthesis, succinyl-DAP pathway, aspartate => lysine (module M00016, partly present):
1) L-Aspartate => 4-Phospho-L-aspartate. Reaction R00480 (Slin_5565, Slin_5632, Slin_4514), as in step 1 of module M00527.
2) 4-Phospho-L-aspartate => L-Aspartate 4-semialdehyde. Reaction R02291 (Slin_5364), as in step 2 of module M00527.
3) L-Aspartate 4-semialdehyde => (2S,4S)-4-Hydroxy-2,3,4,5-tetrahydrodipicolinate. Reaction R10147 (Slin_2538, Slin_6589), as in step 3 of module M00527.
4) (2S,4S)-4-Hydroxy-2,3,4,5-tetrahydrodipicolinate => 2,3,4,5-Tetrahydrodipicolinate. Reaction R04198 (Slin_0244), as in step 4 of module M00527. Alternatively: Reaction R04199 (Slin_0244), as in step 4 of module M00527.
5) 2,3,4,5-Tetrahydrodipicolinate => N-Succinyl-2-L-amino-6-oxoheptanedioate. Succinyl-CoA + 2,3,4,5-Tetrahydrodipicolinate + H2O <=> CoA + N-Succinyl-2-L-amino-6-oxoheptanedioate (R04365, EC 2.3.1.117). Catalysed by 2,3,4,5-tetrahydropyridine-2,6-dicarboxylate N-succinyltransferase: Slin_1999.
6) N-Succinyl-2-L-amino-6-oxoheptanedioate => N-Succinyl-LL-2,6-diaminoheptanedioate. N-Succinyl-LL-2,6-diaminoheptanedioate + 2-Oxoglutarate <=> N-Succinyl-2-L-amino-6-oxoheptanedioate + L-Glutamate (R04475, EC 2.6.1.17). Catalysed by acetylornithine/N-succinyldiaminopimelate aminotransferase: Slin_1153.
7) N-Succinyl-LL-2,6-diaminoheptanedioate => LL-2,6-Diaminoheptanedioate. Reaction R02734. No gene is listed for this step.
8) LL-2,6-Diaminoheptanedioate => meso-2,6-Diaminoheptanedioate. Reaction R02735 (Slin_1455), as in step 6 of module M00527.
9) meso-2,6-Diaminoheptanedioate => L-Lysine. Reaction R00451 (Slin_0227), as in step 7 of module M00527.

Methionine biosynthesis, aspartate => homoserine => methionine (module M00017, partly present):
1) L-Aspartate => 4-Phospho-L-aspartate. Reaction R00480 (Slin_5565, Slin_5632, Slin_4514), as in step 1 of module M00527.
2) 4-Phospho-L-aspartate => L-Aspartate 4-semialdehyde. Reaction R02291 (Slin_5364), as in step 2 of module M00527.
3) L-Aspartate 4-semialdehyde => L-Homoserine. Reaction R01773 (Slin_4514), as in step 3 of module M00018. Alternatively: Reaction R01775 (Slin_4514), as in step 3 of module M00018.
4) L-Homoserine => O-Succinyl-L-homoserine. Succinyl-CoA + L-Homoserine <=> CoA + O-Succinyl-L-homoserine (R01777, EC 2.3.1.46). Catalysed by homoserine O-acetyltransferase/O-succinyltransferase: Slin_0218.
5) O-Succinyl-L-homoserine => L-Cystathionine. O-Succinyl-L-homoserine + L-Cysteine <=> L-Cystathionine + Succinate (R03260, EC 2.5.1.48). Catalysed by cystathionine gamma-synthase: Slin_1506, Slin_3333.
6) From the product of step 3: L-Homoserine => O-Phospho-L-homoserine. Reaction R01771 (Slin_6218), as in step 4 of module M00018.
7) O-Phospho-L-homoserine => L-Cystathionine. Reaction R13363. No gene is listed for this step.
8) L-Cystathionine => L-Homocysteine. Reaction R01286. No gene is listed for this step.
9) L-Homocysteine => L-Methionine. 5-Methyltetrahydrofolate + L-Homocysteine <=> Tetrahydrofolate + L-Methionine (R00946, EC 2.1.1.13). Catalysed by 5-methyltetrahydrofolate--homocysteine methyltransferase: Slin_4250. Alternatively: 5-Methyltetrahydropteroyltri-L-glutamate + L-Homocysteine <=> Tetrahydropteroyltri-L-glutamate + L-Methionine (R04405, EC 2.1.1.14). Catalysed by 5-methyltetrahydropteroyltriglutamate--homocysteine methyltransferase: Slin_4522, Slin_5820.

Arginine biosynthesis, glutamate => acetylcitrulline => arginine (module M00845, partly present):
1) L-Glutamate => N-Acetyl-L-glutamate. Reaction R00259. No gene is listed for this step.
2) N-Acetyl-L-glutamate => N-Acetyl-L-glutamate 5-phosphate. ATP + N-Acetyl-L-glutamate <=> ADP + N-Acetyl-L-glutamate 5-phosphate (R02649, EC 2.7.2.8). Catalysed by acetylglutamate kinase: Slin_1157.
3) N-Acetyl-L-glutamate 5-phosphate => N-Acetyl-L-glutamate 5-semialdehyde. N-Acetyl-L-glutamate 5-semialdehyde + Orthophosphate + NADP+ <=> N-Acetyl-L-glutamate 5-phosphate + NADPH + H+ (R03443, EC 1.2.1.38). Catalysed by N-acetyl-gamma-glutamyl-phosphate reductase: Slin_0409.
4) N-Acetyl-L-glutamate 5-semialdehyde => N-Acetylornithine. N-Acetylornithine + 2-Oxoglutarate <=> N-Acetyl-L-glutamate 5-semialdehyde + L-Glutamate (R02283, EC 2.6.1.11). Catalysed by acetylornithine/N-succinyldiaminopimelate aminotransferase: Slin_1153.
5) N-Acetylornithine + Carbamoyl phosphate => N-Acetyl-L-citrulline. Reaction R07245. No gene is listed for this step.
6) N-Acetyl-L-citrulline => L-Citrulline. N-Acetyl-L-citrulline + H2O <=> Acetate + L-Citrulline (R09107, EC 3.5.1.16). Catalysed by acetylornithine deacetylase: Slin_0306.
7) L-Citrulline + L-Aspartate => N-(L-Arginino)succinate. ATP + L-Citrulline + L-Aspartate <=> AMP + Diphosphate + N-(L-Arginino)succinate (R01954, EC 6.3.4.5). Catalysed by argininosuccinate synthase: Slin_0407.
8) N-(L-Arginino)succinate => L-Arginine + Fumarate. N-(L-Arginino)succinate <=> Fumarate + L-Arginine (R01086, EC 4.3.2.1). Catalysed by argininosuccinate lyase: Slin_0375.

Shikimate pathway, phosphoenolpyruvate + erythrose-4P => chorismate (module M00022, partly present):
1) Phosphoenolpyruvate + D-Erythrose 4-phosphate => 2-Dehydro-3-deoxy-D-arabino-heptonate 7-phosphate. Reaction R01826. No gene is listed for this step.
2) 2-Dehydro-3-deoxy-D-arabino-heptonate 7-phosphate => 3-Dehydroquinate. 2-Dehydro-3-deoxy-D-arabino-heptonate 7-phosphate <=> 3-Dehydroquinate + Orthophosphate (R03083, EC 4.2.3.4). Catalysed by 3-dehydroquinate synthase: Slin_0084, Slin_3473.
3) 3-Dehydroquinate => 3-Dehydroshikimate. 3-Dehydroquinate <=> 3-Dehydroshikimate + H2O (R03084, EC 4.2.1.10). Catalysed by 3-dehydroquinate dehydratase II: Slin_2435.
4) 3-Dehydroshikimate => Shikimate. Reaction R02413. No gene is listed for this step.
5) Shikimate => Shikimate 3-phosphate. ATP + Shikimate <=> ADP + Shikimate 3-phosphate (R02412, EC 2.7.1.71). Catalysed by shikimate kinase: Slin_2313.
6) Shikimate 3-phosphate => 5-O-(1-Carboxyvinyl)-3-phosphoshikimate. Phosphoenolpyruvate + Shikimate 3-phosphate <=> Orthophosphate + 5-O-(1-Carboxyvinyl)-3-phosphoshikimate (R03460, EC 2.5.1.19). Catalysed by 3-phosphoshikimate 1-carboxyvinyltransferase: Slin_2931.
7) 5-O-(1-Carboxyvinyl)-3-phosphoshikimate => Chorismate. 5-O-(1-Carboxyvinyl)-3-phosphoshikimate <=> Chorismate + Orthophosphate (R01714, EC 4.2.3.5). Catalysed by chorismate synthase: Slin_5072.

Phenylalanine biosynthesis, chorismate => phenylpyruvate => phenylalanine (module M00024, partly present):
1) Chorismate <=> Prephenate (R01715, EC 5.4.99.5). Catalysed by chorismate mutase: Slin_5731; chorismate mutase / prephenate dehydratase: Slin_2566.
2) Prephenate => Phenylpyruvate. Prephenate <=> Phenylpyruvate + H2O + CO2 (R01373, EC 4.2.1.51). Catalysed by chorismate mutase / prephenate dehydratase: Slin_2566.
3) Phenylpyruvate => L-Phenylalanine. L-Phenylalanine + 2-Oxoglutarate <=> Phenylpyruvate + L-Glutamate (R00694, EC 2.6.1.1, 2.6.1.9). Catalysed by aspartate aminotransferase: Slin_4403; histidinol-phosphate aminotransferase: Slin_1795, Slin_3478, Slin_6129.

Tyrosine biosynthesis, chorismate => HPP => tyrosine (module M00025, partly present):
1) Chorismate => Prephenate. Reaction R01715 (Slin_5731, Slin_2566), as in step 1 of module M00024.
2) Prephenate => 3-(4-Hydroxyphenyl)pyruvate. Prephenate + NAD+ <=> 3-(4-Hydroxyphenyl)pyruvate + CO2 + NADH + H+ (R01728, EC 1.3.1.12). Catalysed by prephenate dehydrogenase: Slin_6542.
3) 3-(4-Hydroxyphenyl)pyruvate => L-Tyrosine. L-Tyrosine + 2-Oxoglutarate <=> 3-(4-Hydroxyphenyl)pyruvate + L-Glutamate (R00734, EC 2.6.1.1, 2.6.1.9). Catalysed by aspartate aminotransferase: Slin_4403; histidinol-phosphate aminotransferase: Slin_1795, Slin_3478, Slin_6129.

Serine biosynthesis, glycerate-3P => serine (module M00020, partly present):
1) 3-Phospho-D-glycerate <=> 3-Phosphonooxypyruvate. 3-Phospho-D-glycerate + NAD+ <=> 3-Phosphonooxypyruvate + NADH + H+ (R01513, EC 1.1.1.95). Catalysed by D-3-phosphoglycerate dehydrogenase / 2-oxoglutarate reductase: Slin_0324, Slin_1074.
2) 3-Phosphonooxypyruvate <=> O-Phospho-L-serine. O-Phospho-L-serine + 2-Oxoglutarate <=> 3-Phosphonooxypyruvate + L-Glutamate (R04173, EC 2.6.1.52). Catalysed by phosphoserine aminotransferase: Slin_2434.
3) O-Phospho-L-serine => L-Serine. Reaction R00582. No gene is listed for this step.

Formaldehyde assimilation, ribulose monophosphate pathway (module M00345, partly present):
1) D-Ribulose 5-phosphate + Formaldehyde <=> D-arabino-Hex-3-ulose 6-phosphate. Reaction R05338. No gene is listed for this step.
2) D-arabino-Hex-3-ulose 6-phosphate <=> D-Fructose 6-phosphate. Reaction R05339. No gene is listed for this step.
3) D-Fructose 6-phosphate <=> D-Fructose 1,6-bisphosphate. ATP + D-Fructose 6-phosphate <=> ADP + D-Fructose 1,6-bisphosphate (R00756, EC 2.7.1.11). Catalysed by 6-phosphofructokinase 1: Slin_4275; 6-phosphofructokinase 2: Slin_3541.
4) D-Fructose 1,6-bisphosphate <=> D-Glyceraldehyde 3-phosphate. D-Fructose 1,6-bisphosphate <=> Glycerone phosphate + D-Glyceraldehyde 3-phosphate (R01068, EC 4.1.2.13). Catalysed by fructose-bisphosphate aldolase, class II: Slin_0254.

Further reactions:
* L-Threonine => 2-Oxobutanoate. L-Threonine <=> 2-Oxobutanoate + Ammonia (R00996, EC 4.3.1.19). Catalysed by threonine dehydratase: Slin_5911.
* L-Methionine => S-Adenosyl-L-methionine. Orthophosphate + Diphosphate + S-Adenosyl-L-methionine <=> ATP + L-Methionine + H2O (R00177, EC 2.5.1.6). Catalysed by S-adenosylmethionine synthetase: Slin_0449.
* S-Adenosyl-L-homocysteine => S-Ribosyl-L-homocysteine. S-Adenosyl-L-homocysteine + H2O <=> S-Ribosyl-L-homocysteine + Adenine (R00194, EC 3.2.2.9). Catalysed by adenosylhomocysteine nucleosidase: Slin_0223.
* N-Acetylornithine => L-Ornithine. N-Acetylornithine + H2O <=> Acetate + L-Ornithine (R00669, EC 3.5.1.16). Catalysed by acetylornithine deacetylase: Slin_0306.
* L-Arogenate => L-Phenylalanine. L-Arogenate <=> L-Phenylalanine + H2O + CO2 (R00691, EC 4.2.1.51). Catalysed by chorismate mutase / prephenate dehydratase: Slin_2566.
* D-Ribose 5-phosphate => 5-Phospho-alpha-D-ribose 1-diphosphate. ATP + D-Ribose 5-phosphate <=> AMP + 5-Phospho-alpha-D-ribose 1-diphosphate (R01049, EC 2.7.6.1). Catalysed by ribose-phosphate pyrophosphokinase: Slin_2923.
* Pyruvate => Oxaloacetate. ATP + Pyruvate + HCO3- <=> ADP + Orthophosphate + Oxaloacetate (R00344, EC 6.4.1.1). Catalysed by pyruvate carboxylase: Slin_4454.
* 3-Methyl-2-oxobutanoic acid => alpha-Isopropylmalate. alpha-Isopropylmalate + CoA <=> Acetyl-CoA + 3-Methyl-2-oxobutanoic acid + H2O (R01213, EC 2.3.3.13). Catalysed by 2-isopropylmalate synthase: Slin_5897.
* alpha-Isopropylmalate => (2R,3S)-3-Isopropylmalate. (2R,3S)-3-Isopropylmalate <=> alpha-Isopropylmalate (R10170, EC 4.2.1.33). Catalysed by 3-isopropylmalate/(R)-2-methylmalate dehydratase large subunit: Slin_5902; 3-isopropylmalate/(R)-2-methylmalate dehydratase small subunit: Slin_5901.
* (2R,3S)-3-Isopropylmalate => 4-Methyl-2-oxopentanoate. (2R,3S)-3-Isopropylmalate + NAD+ <=> 4-Methyl-2-oxopentanoate + CO2 + NADH + H+ (R10052, EC 1.1.1.85). Catalysed by 3-isopropylmalate dehydrogenase: Slin_5898.
* L-Aspartate <=> Oxaloacetate. L-Aspartate + 2-Oxoglutarate <=> Oxaloacetate + L-Glutamate (R00355, EC 2.6.1.1). Catalysed by aspartate aminotransferase: Slin_4403.
* L-Aspartate => L-Asparagine. ATP + L-Aspartate + L-Glutamine + H2O <=> AMP + Diphosphate + L-Asparagine + L-Glutamate (R00578, EC 6.3.5.4). Catalysed by asparagine synthase (glutamine-hydrolysing): Slin_0568.
* L-Glutamate => L-Glutamine. ATP + L-Glutamate + Ammonia <=> ADP + Orthophosphate + L-Glutamine (R00253, EC 6.3.1.2). Catalysed by glutamine synthetase: Slin_2431, Slin_2432, Slin_5139.
* L-Glutamine => L-Glutamate. 2 L-Glutamate + NADP+ <=> L-Glutamine + 2-Oxoglutarate + NADPH + H+ (R00114, EC 1.4.1.13). Catalysed by glutamate synthase (NADPH) large chain: Slin_2319; glutamate synthase (NADPH) small chain: Slin_2320.
* L-Threonine <=> Glycine. L-Threonine <=> Glycine + Acetaldehyde (R00751, EC 4.1.2.48). Catalysed by threonine aldolase: Slin_1729.
* Glycine <=> L-Serine. 5,10-Methylenetetrahydrofolate + Glycine + H2O <=> Tetrahydrofolate + L-Serine (R00945, EC 2.1.2.1). Catalysed by glycine hydroxymethyltransferase: Slin_4970.
* L-Serine => Pyruvate. L-Serine <=> Pyruvate + Ammonia (R00220, EC 4.3.1.17, 4.3.1.19). Catalysed by L-serine dehydratase: Slin_2740; threonine dehydratase: Slin_5911.
* 2-Oxoglutarate <=> L-Glutamate. L-Alanine + 2-Oxoglutarate <=> Pyruvate + L-Glutamate (R00258, EC 2.6.1.2). Catalysed by alanine-synthesizing transaminase: Slin_1914.
* (S)-1-Pyrroline-5-carboxylate => L-Proline. L-Proline + NAD+ <=> (S)-1-Pyrroline-5-carboxylate + NADH + H+ (R01248, EC 1.5.1.2). Catalysed by pyrroline-5-carboxylate reductase: Slin_5956.
* O-Phospho-L-serine => L-Cysteine. O-Phospho-L-serine + Hydrogen sulfide <=> L-Cysteine + Orthophosphate (R07274, EC 2.5.1.47). Catalysed by cysteine synthase: Slin_1589, Slin_4776.
* L-Phenylalanine => L-Tyrosine. Tetrahydrobiopterin + L-Phenylalanine + Oxygen <=> Dihydrobiopterin + L-Tyrosine + H2O (R01795, EC 1.14.16.1). Catalysed by phenylalanine-4-hydroxylase: Slin_6319.
* O-Acetyl-L-serine => S-Sulfo-L-cysteine. O-Acetyl-L-serine + Thiosulfate <=> S-Sulfo-L-cysteine + Acetate (R03132, EC 2.5.1.144). Catalysed by S-sulfo-L-cysteine synthase (O-acetyl-L-serine-dependent): Slin_5857.
* L-Histidinol => L-Histidine. L-Histidinol + 2 NAD+ + H2O <=> L-Histidine + 2 NADH + 2 H+ (R01158, EC 1.1.1.23). Catalysed by histidinol dehydrogenase: Slin_1784.
* L-Leucine <=> 4-Methyl-2-oxopentanoate. L-Leucine + 2-Oxoglutarate <=> 4-Methyl-2-oxopentanoate + L-Glutamate (R01090, EC 2.6.1.42). Catalysed by branched-chain amino acid aminotransferase: Slin_1098, Slin_5563.

Modules complete in this genome:
* Lysine biosynthesis, DAP aminotransferase pathway, aspartate => lysine (M00527)
* Valine/isoleucine biosynthesis, pyruvate => valine / 2-oxobutanoate => isoleucine (M00019)
* Cysteine biosynthesis, serine => cysteine (M00021)
* Tryptophan biosynthesis, chorismate => tryptophan (M00023)
* Histidine biosynthesis, PRPP => histidine (M00026)
* Cysteine biosynthesis, homocysteine + serine => cysteine (M00338)
* Citrate cycle, first carbon oxidation, oxaloacetate => 2-oxoglutarate (M00010)
* Glycolysis, core module involving three-carbon compounds (M00002)
* PRPP biosynthesis, ribose-5P => PRPP (M00005)
* Pentose phosphate pathway, non-oxidative phase, fructose-6P => ribose-5P (M00007)
* Proline biosynthesis, glutamate => proline (M00015)
* Threonine biosynthesis, aspartate => homoserine => threonine (M00018)
* Isoleucine biosynthesis, pyruvate => 2-oxobutanoate (M00535)
* Isoleucine biosynthesis, threonine => 2-oxobutanoate => isoleucine (M00570)
* Leucine biosynthesis, 2-oxoisovalerate => 2-oxoisocaproate (M00432)
